Methane metabolism in Colwellia psychrerythraea (strain 34H / ATCC BAA-681)
Subsystem of Path2Models BMID000000141798, a genome-scale metabolic model of Colwellia psychrerythraea (strain 34H / ATCC BAA-681). It holds 33 reactions and 79 genes.
The model assigns no subsystems; reactions are grouped by the KEGG pathway of their KEGG reaction, so a group may be only a fragment of its pathway. Arrows are two-way because the pipeline did not curate directions.

reaction | equation | compartment | EC | gene rule | PMID
D-fructose-1,6-bisphosphate D-glyceraldehyde-3-phosphate-lyase (glycerone-phosphate-forming) | D-fructofuranose 1,6-bisphosphate(4-) ⇌ D-glyceraldehyde 3-phosphate + glycerone phosphate | intracellular | 4.1.2.13 | CPS_3876 or MetaCyc_GI48_3876_MONOMER | -
ATP:D-fructose-6-phosphate 1-phosphotransferase | H(+) + D-fructofuranose 1,6-bisphosphate(4-) + ADP ⇌ ATP + beta-D-fructofuranose 6-phosphate(2-) | intracellular | 2.7.1.11 | CPS_0649 or CPS_4614 or MetaCyc_GI48_649_MONOMER | -
D-Fructose-1,6-bisphosphate 1-phosphohydrolase | H2O + D-fructofuranose 1,6-bisphosphate(4-) ⇌ beta-D-fructofuranose 6-phosphate(2-) + phosphate | intracellular | 3.1.3.11 | CPS_4614 or CPS_0649 or MetaCyc_GI48_4615_MONOMER | -
3-Phosphoserine:2-oxoglutarate aminotransferase | 2-oxoglutarate + O-phospho-L-serine ⇌ 3-phospho-hydroxypyruvate + L-glutamate | intracellular | 2.6.1.52 | CPS_2332 or MetaCyc_GI48_2332_MONOMER | -
3-Phospho-D-glycerate:NAD+ 2-oxidoreductase | H(+) + NADH(2-) + 3-phospho-hydroxypyruvate ⇌ 3-phospho-D-glycerate + NAD(+) | intracellular | 1.1.1.95 | CPS_1544 or MetaCyc_GI48_1544_MONOMER | -
2-Phospho-D-glycerate 2,3-phosphomutase | 3-phospho-D-glycerate ⇌ 2-phospho-D-glycerate | intracellular | 5.4.2.1, 5.4.2.4 | CPS_1144 or CPS_3656 or CPS_4391 or MetaCyc_GI48_1144_MONOMER or MetaCyc_GI48_3656_MONOMER or MetaCyc_GI48_4392_MONOMER | -
2-phospho-D-glycerate hydro-lyase (phosphoenolpyruvate-forming) | H2O + phosphoenolpyruvate ⇌ 2-phospho-D-glycerate | intracellular | 4.2.1.11 | CPS_4106 or MetaCyc_GI48_4107_MONOMER | -
(S)-malate:NAD+ oxidoreductase | H(+) + NADH(2-) + oxaloacetate ⇌ NAD(+) + (S)-malate | intracellular | 1.1.1.299, 1.1.1.37, 1.1.1.38 | CPS_4514 or MetaCyc_GI48_4515_MONOMER | -
D-Glycerate:NAD+ 2-oxidoreductase | H(+) + NADH(2-) + 3-hydroxypyruvate ⇌ D-glycerate + NAD(+) | intracellular | 1.1.1.26, 1.1.1.29, 1.1.1.79, 1.1.1.81 | CPS_4284 | -
Formaldehyde:NAD+ oxidoreductase | H2O + formaldehyde + NAD(+) ⇌ 2 H(+) + NADH(2-) + formate | intracellular | 1.2.1.22, 1.2.1.24, 1.2.1.3, 1.2.1.32, 1.2.1.46, 1.5.1.12 | CPS_4039 or MetaCyc_GI48_4039_MONOMER | -
Formate:NAD+ oxidoreductase | formate + NAD(+) ⇌ NADH(2-) + CO(2) | intracellular | 1.2.1.2 | CPS_2056 or CPS_2057 or CPS_2058 or CPS_2060 or CPS_4022 or CPS_4023 or CPS_4024 or CPS_4026 or MetaCyc_GI48_3870_MONOMER or MetaCyc_GI48_2056_MONOMER or MetaCyc_GI48_2057_MONOMER or MetaCyc_GI48_2058_MONOMER or MetaCyc_GI48_4022_MONOMER or MetaCyc_GI48_4023_MONOMER or MetaCyc_GI48_4024_MONOMER | -
pyruvate:ferredoxin 2-oxidoreductase (CoA-acetylating) | H(+) + CO(2) + reduced ferredoxin + acetyl-CoA(4-) ⇌ CoA + oxidized ferredoxin + pyruvate | intracellular | 1.2.7.-, 1.2.7.1 | CPS_0826 or CPS_3051 or CPS_3052 or CPS_4805 or CPS_4806 or CPS_4808 | -
ATP:pyruvate,water phosphotransferase | H2O + pyruvate + ATP ⇌ 2 H(+) + AMP + phosphoenolpyruvate + phosphate | intracellular | 2.7.9.2 | CPS_3011 or CPS_2279 or MetaCyc_GI48_3011_MONOMER | -
phosphate:oxaloacetate carboxy-lyase (adding phosphate;phosphoenolpyruvate-forming) | H(+) + oxaloacetate + phosphate ⇌ CO(2) + H2O + phosphoenolpyruvate | intracellular | 4.1.1.31 | CPS_4595 | -
formate:NADP+ oxidoreductase | formate + NADP(+) ⇌ CO(2) + NADPH | intracellular | 1.2.1.2, 1.2.1.43 | CPS_2056 or CPS_2057 or CPS_2058 or CPS_2060 or CPS_4022 or CPS_4023 or CPS_4024 or CPS_4026 | -
S-(hydroxymethyl)glutathione dehydrogenase | H(+) + NADH(2-) + S-formylglutathionate(1-) ⇌ S-(hydroxymethyl)glutathione(1-) + NAD(+) | intracellular | 1.-.-.-, 1.1.1.284 | CPS_0817 | -
S-(hydroxymethyl)glutathione synthase | formaldehyde + glutathione ⇌ S-(hydroxymethyl)glutathione(1-) | intracellular | 4.4.1.22 | - | -
methanol:NAD+ oxidoreductase | H(+) + NADH(2-) + formaldehyde ⇌ methanol + NAD(+) | intracellular | 1.1.1.244 | CPS_1344 or CPS_2441 or CPS_3328 | -
Methanol:oxygen oxidereductase | hydrogen peroxide + formaldehyde ⇌ methanol + dioxygen | intracellular | 1.1.3.13 | CPS_1344 or CPS_2441 or CPS_3328 | -
methanol:ferricytochrome-c oxidoreductase | 2 H(+) + 2 ferrocytochrome c + formaldehyde ⇌ methanol + 2 ferricytochrome c | intracellular | 1.1.2.7 | CPS_1344 or CPS_2441 or CPS_3328 | -
S-Formylglutathione hydrolase | H2O + S-formylglutathionate(1-) ⇌ H(+) + formate + glutathione | intracellular | 3.1.2.12 | CPS_0819 | -
L-glutamate:coenzyme F420-0 ligase (GDP-forming) | H(+) + F420-0(2-) + GTP + L-glutamate ⇌ H(+) + coenzyme F420-1(3-) + GDP(2-) + phosphate | intracellular | 6.3.2.31 | CPS_4045 | -
L-glutamate:coenzyme F420-1 ligase (GDP-forming) | H(+) + coenzyme F420-1(3-) + GTP + L-glutamate ⇌ H(+) + GDP(2-) + coenzyme gamma-F420-2(4-) + phosphate | intracellular | 6.3.2.34 | CPS_4045 | -
O-phospho-L-serine phosphohydrolase | H2O + O-phospho-L-serine ⇌ L-serine + phosphate | intracellular | 3.1.3.2, 3.1.3.26, 3.1.3.3, 3.1.3.8 | CPS_1107 or MetaCyc_GI48_1107_MONOMER | -
L-Serine:glyoxylate aminotransferase | L-serine + glyoxylate ⇌ glycine + 3-hydroxypyruvate | intracellular | 2.6.1.45 | CPS_2190 or CPS_4878 or CPS_0728 or CPS_2477 or CPS_3844 or CPS_4031 | -
5,10-Methylenetetrahydrofolate:glycine hydroxymethyltransferase | (6R)-5,10-methylenetetrahydrofolate + H2O + glycine ⇌ L-serine + (6S)-5,6,7,8-tetrahydrofolate | intracellular | 2.1.2.1 | CPS_0728 or CPS_2477 or CPS_3844 or CPS_4031 or CPS_1274 or CPS_3841 or MetaCyc_GI48_4888_MONOMER or MetaCyc_GI48_728_MONOMER or MetaCyc_GI48_2477_MONOMER or MetaCyc_GI48_3844_MONOMER or MetaCyc_GI48_4031_MONOMER | -
5,10-methylenetetrahydromethanopterin:glycine hydroxymethyltransferase | H2O + glycine + 5,10-methylenetetrahydromethanopterin(3-) ⇌ L-serine + 5,6,7,8-tetrahydromethanopterin(3-) | intracellular | 2.1.2.-, 2.1.2.1 | CPS_0728 or CPS_2477 or CPS_3844 or CPS_4031 | -
acetyl-CoA:phosphate acetyltransferase | CoA + acetyl phosphate(2-) ⇌ acetyl-CoA(4-) + phosphate | intracellular | 2.3.1.8 | CPS_3177 or MetaCyc_GI48_3177_MONOMER | -
Acetate:CoA ligase (AMP-forming) | diphosphate(3-) + AMP + acetyl-CoA(4-) ⇌ CoA + acetate + ATP | intracellular | 6.2.1.1 | CPS_3955 or MetaCyc_GI48_3955_MONOMER | -
ATP:acetate phosphotransferase | acetyl phosphate(2-) + ADP ⇌ acetate + ATP | intracellular | 2.7.2.1, 2.7.2.15 | CPS_3176 or MetaCyc_GI48_3176_MONOMER | -
(2S)-lactyl-2-diphospho-5'-guanosine:7,8-didemethyl-8-hydroxy-5-deazariboflavin lactylphosphotransferase | H(+) + GMP(3-) + F420-0(2-) ⇌ 7,8-didemethyl-8-hydroxy-5-deazariboflavin + L-lactyl-2-diphospho-5'-guanosine | intracellular | 2.7.8.28 | CPS_4047 or MetaCyc_GI48_4047_MONOMER | -
4-hydroxyphenylpyruvate:5-amino-6-(D-ribitylamino)uracil 4-hydroxybenzyltransferase | 3 H(+) + NH4(+) + 7,8-didemethyl-8-hydroxy-5-deazariboflavin + oxalate(2-) + 2 5'-deoxyadenosine + 2 L-methionine zwitterion ⇌ H(+) + 3-(4-hydroxyphenyl)pyruvate + 2 S-adenosyl-L-methionine + H2O + 5-amino-6-(D-ribitylamino)uracil | intracellular | 2.5.1.77 | MetaCyc_GI48_4049_MONOMER | -
GTP:2-phospho-L-lactate guanylyltransferase | H(+) + (2S)-2-phospholactate + GTP ⇌ diphosphate(3-) + L-lactyl-2-diphospho-5'-guanosine | intracellular | 2.7.7.68 | CPS_4046 | -

Genes: CPS_3876, MetaCyc_GI48_3876_MONOMER, CPS_4106, MetaCyc_GI48_4107_MONOMER, CPS_1144, CPS_3656, CPS_4391, MetaCyc_GI48_1144_MONOMER, MetaCyc_GI48_3656_MONOMER, MetaCyc_GI48_4392_MONOMER, CPS_0649, CPS_4614, MetaCyc_GI48_649_MONOMER, MetaCyc_GI48_4615_MONOMER, CPS_3955, MetaCyc_GI48_3955_MONOMER, CPS_4514, MetaCyc_GI48_4515_MONOMER, CPS_2190, CPS_4878, CPS_0728, CPS_2477, CPS_3844, CPS_4031, CPS_1544, MetaCyc_GI48_1544_MONOMER, CPS_4284, CPS_2332, MetaCyc_GI48_2332_MONOMER, CPS_1107, MetaCyc_GI48_1107_MONOMER, CPS_1274, CPS_3841, MetaCyc_GI48_4888_MONOMER, MetaCyc_GI48_728_MONOMER, MetaCyc_GI48_2477_MONOMER, MetaCyc_GI48_3844_MONOMER, MetaCyc_GI48_4031_MONOMER, CPS_3177, MetaCyc_GI48_3177_MONOMER, CPS_3176, MetaCyc_GI48_3176_MONOMER, CPS_3011, CPS_2279, MetaCyc_GI48_3011_MONOMER, CPS_4039, MetaCyc_GI48_4039_MONOMER, CPS_2056, CPS_2057, CPS_2058, CPS_2060, CPS_4022, CPS_4023, CPS_4024, CPS_4026, MetaCyc_GI48_3870_MONOMER, MetaCyc_GI48_2056_MONOMER, MetaCyc_GI48_2057_MONOMER, MetaCyc_GI48_2058_MONOMER, MetaCyc_GI48_4022_MONOMER, MetaCyc_GI48_4023_MONOMER, MetaCyc_GI48_4024_MONOMER, CPS_0819, CPS_0817, CPS_4047, MetaCyc_GI48_4047_MONOMER, CPS_4046, CPS_4045, CPS_1344, CPS_2441, CPS_3328, CPS_0826, CPS_3051, CPS_3052, CPS_4805, CPS_4806, CPS_4808, CPS_4595, MetaCyc_GI48_4049_MONOMER